GCF_022845735.1 (pascalaldo/bigg_models_data): Central Metabolism
Organism: an organism or community that the file does not name
5 reactions and 4 genes.
The model file names no subsystems; reactions are grouped by the subsystem or pathway that their identifiers have in BiGG, VMH, KEGG or MetaCyc, so a group may be only a fragment of its pathway.

1. 1,3-propanediol dehydrogenase, EC 1.1.1.202
   3-Hydroxypropanal + H+ + NADH ⇌ 1,3-Propanediol + NAD+  (cytosol)
   Genes: CLOINNGCF_022845735_02090
   Rhea 23188, 23189; KEGG R03119; MetaNetX MNXR94691

2. Inositol 2-dehydrogenase, EC 1.1.1.18
   Myo-Inositol + NAD+ → 2-Inosose + H+ + NADH  (cytosol)
   Genes: CLOINNGCF_022845735_05945
   Rhea 16949, 16950; KEGG R01183; MetaNetX MNXR100842

3. 3-oxoacid CoA-transferase (Succinyl-CoA: acetoacetate), EC 2.8.3.5
   Acetoacetate + Succinyl-CoA ⇌ Acetoacetyl-CoA + Succinate  (cytosol)
   Rhea 25480, 25481; KEGG R00410; MetaNetX MNXR102148

4. Fumarate reductase / succinate dehydrogenase (irreversible) (periplasmic, membrane potential dissipating)
   2 H+ [periplasm] + Menaquinone 8 [cytosol] + Succinate [cytosol] → Fumarate [cytosol] + 2 H+ [cytosol] + Menaquinol 8 [cytosol]
   Genes: CLOINNGCF_022845735_00720
   MetaNetX MNXR99638

5. Pyruvate,phosphate dikinase., EC 2.7.9.1
   ATP + Phosphate + Pyruvate → AMP + H+ + Phosphoenolpyruvate + Diphosphate  (cytosol)
   Genes: CLOINNGCF_022845735_09740
   Rhea 10756, 10757; KEGG R00206; MetaNetX MNXR103107